Pathway: Biosynthesis of cofactors - Avibacterium volantium
KEGG pathway avt01240
Organism: Avibacterium volantium (Prokaryotes > Bacteria > other Gammaproteobacteria > Avibacterium)
Derived from the reference map by orthology, which does not show that the pathway is active here.
Class: Pathway map

Heme biosynthesis, plants and bacteria, glutamate => heme (module M00121, complete in this genome):
Step 1: L-Glutamate => L-Glutamyl-tRNA(Glu). tRNA(Glu) + L-Glutamate + ATP <=> L-Glutamyl-tRNA(Glu) + Diphosphate + AMP (R05578, EC 6.1.1.17). Catalysed by glutamyl-tRNA synthetase: gltX (NCTC3438_00640).
Step 2: L-Glutamyl-tRNA(Glu) => (S)-4-Amino-5-oxopentanoate. L-Glutamyl-tRNA(Glu) + NADPH + H+ <=> (S)-4-Amino-5-oxopentanoate + tRNA(Glu) + NADP+ (R04109, EC 1.2.1.70). Catalysed by glutamyl-tRNA reductase: hemA (NCTC3438_01298).
Step 3: (S)-4-Amino-5-oxopentanoate => 5-Aminolevulinate. 5-Aminolevulinate <=> (S)-4-Amino-5-oxopentanoate (R02272, EC 5.4.3.8). Catalysed by glutamate-1-semialdehyde 2,1-aminomutase: hemL (NCTC3438_01025).
Step 4: 5-Aminolevulinate => Porphobilinogen. 2 5-Aminolevulinate <=> Porphobilinogen + 2 H2O (R00036, EC 4.2.1.24). Catalysed by porphobilinogen synthase: hemB (NCTC3438_00819).
Step 5: Porphobilinogen => Hydroxymethylbilane. 4 Porphobilinogen + H2O <=> Hydroxymethylbilane + 4 Ammonia (R00084, EC 2.5.1.61). Catalysed by hydroxymethylbilane synthase: hemC (NCTC3438_00188).
Step 6: Hydroxymethylbilane => Uroporphyrinogen III. Hydroxymethylbilane <=> Uroporphyrinogen III + H2O (R03165, EC 4.2.1.75). Catalysed by uroporphyrinogen-III synthase: NCTC3438_00187.
Step 7: Uroporphyrinogen III => Coproporphyrinogen III. Uroporphyrinogen III <=> Coproporphyrinogen III + 4 CO2 (R03197, EC 4.1.1.37). Catalysed by uroporphyrinogen decarboxylase: hemE (NCTC3438_00470).
Step 8: Coproporphyrinogen III => Protoporphyrinogen IX. Coproporphyrinogen III + 2 S-Adenosyl-L-methionine <=> Protoporphyrinogen IX + 2 CO2 + 2 L-Methionine + 2 5'-Deoxyadenosine (R06895, EC 1.3.98.3). Catalysed by oxygen-independent coproporphyrinogen III oxidase: hemN_1 (NCTC3438_00041).
Step 9: Protoporphyrinogen IX => Protoporphyrin. Protoporphyrinogen IX + 3 Quinone <=> Protoporphyrin + 3 Hydroquinone (R09489, EC 1.3.5.3). Catalysed by menaquinone-dependent protoporphyrinogen oxidase: hemG (NCTC3438_00571).
Step 10: Protoporphyrin => Heme. Protoporphyrin + Fe2+ <=> Heme + 2 H+ (R00310, EC 4.98.1.1). Catalysed by protoporphyrin/coproporphyrin ferrochelatase: hemH (NCTC3438_01649).

Pimeloyl-ACP biosynthesis, BioC-BioH pathway, malonyl-ACP => pimeloyl-ACP (module M00572, complete in this genome):
Step 1: Malonyl-[acyl-carrier protein] => Malonyl-[acp] methyl ester. S-Adenosyl-L-methionine + Malonyl-[acyl-carrier protein] <=> S-Adenosyl-L-homocysteine + Malonyl-[acp] methyl ester (R09543, EC 2.1.1.197). Catalysed by malonyl-CoA O-methyltransferase: bioC (NCTC3438_02125).
Step 2: Malonyl-[acp] methyl ester => 3-Ketoglutaryl-[acp] methyl ester. Malonyl-[acp] methyl ester + Malonyl-[acyl-carrier protein] <=> 3-Ketoglutaryl-[acp] methyl ester + CO2 + Acyl-carrier protein (R10115, EC 2.3.1.179, 2.3.1.41). Catalysed by 3-oxoacyl-[acyl-carrier-protein] synthase I: fabF_2 (NCTC3438_00083), fabF_3 (NCTC3438_00109), fabB (NCTC3438_01057); 3-oxoacyl-[acyl-carrier-protein] synthase II: fabF_1 (NCTC3438_00080).
Step 3: 3-Ketoglutaryl-[acp] methyl ester => 3-Hydroxyglutaryl-[acp] methyl ester. 3-Ketoglutaryl-[acp] methyl ester + NADPH + H+ <=> 3-Hydroxyglutaryl-[acp] methyl ester + NADP+ (R10116, EC 1.1.1.100). Catalysed by 3-oxoacyl-[acyl-carrier protein] reductase: fabG_1 (NCTC3438_00081), fabG_2 (NCTC3438_02118).
Step 4: 3-Hydroxyglutaryl-[acp] methyl ester => Enoylglutaryl-[acp] methyl ester. 3-Hydroxyglutaryl-[acp] methyl ester <=> Enoylglutaryl-[acp] methyl ester + H2O (R10117, EC 4.2.1.59). Catalysed by 3-hydroxyacyl-[acyl-carrier-protein] dehydratase: fabZ (NCTC3438_00888).
Step 5: Enoylglutaryl-[acp] methyl ester => Glutaryl-[acp] methyl ester. Enoylglutaryl-[acp] methyl ester + NADPH + H+ <=> Glutaryl-[acp] methyl ester + NADP+ (R10118, EC 1.3.1.10). Catalysed by enoyl-[acyl-carrier protein] reductase I: fabI (NCTC3438_01844).
Step 6: Glutaryl-[acp] methyl ester => 3-Ketopimeloyl-[acp] methyl ester. Glutaryl-[acp] methyl ester + Malonyl-[acyl-carrier protein] <=> 3-Ketopimeloyl-[acp] methyl ester + CO2 + Acyl-carrier protein (R10119, EC 2.3.1.179, 2.3.1.41). Catalysed by 3-oxoacyl-[acyl-carrier-protein] synthase I: fabF_2, fabF_3, fabB; 3-oxoacyl-[acyl-carrier-protein] synthase II: fabF_1.
Step 7: 3-Ketopimeloyl-[acp] methyl ester => 3-Hydroxypimeloyl-[acp] methyl ester. 3-Ketopimeloyl-[acp] methyl ester + NADPH + H+ <=> 3-Hydroxypimeloyl-[acp] methyl ester + NADP+ (R10120, EC 1.1.1.100). Catalysed by 3-oxoacyl-[acyl-carrier protein] reductase: fabG_1, fabG_2.
Step 8: 3-Hydroxypimeloyl-[acp] methyl ester => Enoylpimeloyl-[acp] methyl ester. 3-Hydroxypimeloyl-[acp] methyl ester <=> Enoylpimeloyl-[acp] methyl ester + H2O (R10121, EC 4.2.1.59). Catalysed by 3-hydroxyacyl-[acyl-carrier-protein] dehydratase: fabZ.
Step 9: Enoylpimeloyl-[acp] methyl ester => Pimeloyl-[acyl-carrier protein] methyl ester. Enoylpimeloyl-[acp] methyl ester + NADPH + H+ <=> Pimeloyl-[acyl-carrier protein] methyl ester + NADP+ (R10122, EC 1.3.1.10). Catalysed by enoyl-[acyl-carrier protein] reductase I: fabI.
Step 10: Pimeloyl-[acyl-carrier protein] methyl ester => Pimeloyl-[acyl-carrier protein]. Pimeloyl-[acyl-carrier protein] methyl ester + H2O <=> Pimeloyl-[acyl-carrier protein] + Methanol (R09725, EC 3.1.1.85). Catalysed by pimeloyl-[acyl-carrier protein] methyl ester esterase: NCTC3438_02126.

Menaquinone biosynthesis, chorismate (+ polyprenyl-PP) => menaquinol (module M00116, complete in this genome):
Step 1: Chorismate <=> Isochorismate (R01717, EC 5.4.4.2). Catalysed by menaquinone-specific isochorismate synthase: menF_1 (NCTC3438_01957).
Step 2: Isochorismate => 2-Succinyl-5-enolpyruvyl-6-hydroxy-3-cyclohexene-1-carboxylate. Isochorismate + 2-Oxoglutarate <=> 2-Succinyl-5-enolpyruvyl-6-hydroxy-3-cyclohexene-1-carboxylate + CO2 (R08165, EC 2.2.1.9). Catalysed by 2-succinyl-5-enolpyruvyl-6-hydroxy-3-cyclohexene-1-carboxylate synthase: menD (NCTC3438_01959).
Step 3: 2-Succinyl-5-enolpyruvyl-6-hydroxy-3-cyclohexene-1-carboxylate => (1R,6R)-6-Hydroxy-2-succinylcyclohexa-2,4-diene-1-carboxylate. 2-Succinyl-5-enolpyruvyl-6-hydroxy-3-cyclohexene-1-carboxylate <=> (1R,6R)-6-Hydroxy-2-succinylcyclohexa-2,4-diene-1-carboxylate + Pyruvate (R08166, EC 4.2.99.20). Catalysed by 2-succinyl-6-hydroxy-2,4-cyclohexadiene-1-carboxylate synthase: menH (NCTC3438_01960).
Step 4: (1R,6R)-6-Hydroxy-2-succinylcyclohexa-2,4-diene-1-carboxylate => 2-Succinylbenzoate. 2-Succinylbenzoate + H2O <=> (1R,6R)-6-Hydroxy-2-succinylcyclohexa-2,4-diene-1-carboxylate (R04031, EC 4.2.1.113). Catalysed by o-succinylbenzoate synthase: menC (NCTC3438_00053).
Step 5: 2-Succinylbenzoate => 2-Succinylbenzoyl-CoA. ATP + 2-Succinylbenzoate + CoA <=> AMP + Diphosphate + 2-Succinylbenzoyl-CoA (R04030, EC 6.2.1.26). Catalysed by o-succinylbenzoate---CoA ligase: menE_2 (NCTC3438_01127).
Step 6: 2-Succinylbenzoyl-CoA => 1,4-Dihydroxy-2-naphthoyl-CoA. 2-Succinylbenzoyl-CoA <=> 1,4-Dihydroxy-2-naphthoyl-CoA + H2O (R07263, EC 4.1.3.36). Catalysed by naphthoate synthase: menB (NCTC3438_00057).
Step 7: 1,4-Dihydroxy-2-naphthoyl-CoA => 1,4-Dihydroxy-2-naphthoate. 1,4-Dihydroxy-2-naphthoyl-CoA + H2O <=> 1,4-Dihydroxy-2-naphthoate + CoA (R07262, EC 3.1.2.28). Catalysed by 1,4-dihydroxy-2-naphthoyl-CoA hydrolase: NCTC3438_01648.
Step 8: 1,4-Dihydroxy-2-naphthoate + all-trans-Polyprenyl diphosphate => Demethylmenaquinol. all-trans-Polyprenyl diphosphate + 1,4-Dihydroxy-2-naphthoate <=> Demethylmenaquinol + Diphosphate + CO2 (R10757, EC 2.5.1.74). Catalysed by 1,4-dihydroxy-2-naphthoate polyprenyltransferase: menA (NCTC3438_00810).
Step 9: Demethylmenaquinol => Menaquinol. Demethylmenaquinol + S-Adenosyl-L-methionine <=> Menaquinol + S-Adenosyl-L-homocysteine (R09736, EC 2.1.1.163). Catalysed by demethylmenaquinone methyltransferase / 2-methoxy-6-polyprenyl-1,4-benzoquinol methylase: ubiE (NCTC3438_00813).

Ubiquinone biosynthesis, prokaryotes, chorismate (+ polyprenyl-PP) => ubiquinol (module M00117, complete in this genome):
Step 1: Chorismate <=> 4-Hydroxybenzoate. 4-Hydroxybenzoate + Pyruvate <=> Chorismate (R01302, EC 4.1.3.40). Catalysed by chorismate lyase: ubiC (NCTC3438_00671).
Step 2: 4-Hydroxybenzoate + all-trans-Polyprenyl diphosphate => 4-Hydroxy-3-polyprenylbenzoate. all-trans-Polyprenyl diphosphate + 4-Hydroxybenzoate <=> 4-Hydroxy-3-polyprenylbenzoate + Diphosphate (R05000, EC 2.5.1.39). Catalysed by 4-hydroxybenzoate polyprenyltransferase: ubiA (NCTC3438_02157).
Step 3: 4-Hydroxy-3-polyprenylbenzoate => 2-Polyprenylphenol. 2-Polyprenylphenol + CO2 <=> 4-Hydroxy-3-polyprenylbenzoate (R04985, EC 4.1.1.98). Catalysed by 4-hydroxy-3-polyprenylbenzoate decarboxylase: ubiD (NCTC3438_01741); flavin prenyltransferase: pad1 (NCTC3438_01491).
Step 4: 2-Polyprenylphenol => 2-Polyprenyl-6-hydroxyphenol. 2-Polyprenylphenol + NADPH + H+ + Oxygen <=> 2-Polyprenyl-6-hydroxyphenol + NADP+ + H2O (R08768, EC 1.14.13.240). Catalysed by 2-polyprenylphenol 6-hydroxylase: ubiF_1 (NCTC3438_00067).
Step 5: 2-Polyprenyl-6-hydroxyphenol => 2-Polyprenyl-6-methoxyphenol. 2-Polyprenyl-6-hydroxyphenol + S-Adenosyl-L-methionine <=> 2-Polyprenyl-6-methoxyphenol + S-Adenosyl-L-homocysteine (R08769, EC 2.1.1.222). Catalysed by 2-polyprenyl-6-hydroxyphenyl methylase / 3-demethylubiquinone-9 3-methyltransferase: ubiG_2 (NCTC3438_01121).
Step 6: 2-Polyprenyl-6-methoxyphenol => 2-Methoxy-6-all-trans-polyprenyl-1,4-benzoquinol. 2-Polyprenyl-6-methoxyphenol + Oxygen <=> 2-Methoxy-6-all-trans-polyprenyl-1,4-benzoquinol + H2O (R12658, EC 1.14.13.-). Catalysed by 2-octaprenyl-6-methoxyphenol hydroxylase: ubiH (NCTC3438_00066).
Step 7: 2-Methoxy-6-all-trans-polyprenyl-1,4-benzoquinol => 5-Methoxy-2-methyl-3-(all-trans-polyprenyl)benzene-1,4-diol. S-Adenosyl-L-methionine + 2-Methoxy-6-all-trans-polyprenyl-1,4-benzoquinol <=> S-Adenosyl-L-homocysteine + 5-Methoxy-2-methyl-3-(all-trans-polyprenyl)benzene-1,4-diol (R09737, EC 2.1.1.201). Catalysed by demethylmenaquinone methyltransferase / 2-methoxy-6-polyprenyl-1,4-benzoquinol methylase: ubiE.
Step 8: 5-Methoxy-2-methyl-3-(all-trans-polyprenyl)benzene-1,4-diol => 3-Demethylubiquinol. 5-Methoxy-2-methyl-3-(all-trans-polyprenyl)benzene-1,4-diol + Reduced acceptor + Oxygen <=> 3-Demethylubiquinol + Acceptor + H2O (R12067, EC 1.14.99.60). Catalysed by 3-demethoxyubiquinol 3-hydroxylase: ubiF_2 (NCTC3438_01079).
Step 9: 3-Demethylubiquinol => Ubiquinol. S-Adenosyl-L-methionine + 3-Demethylubiquinol <=> S-Adenosyl-L-homocysteine + Ubiquinol (R12657, EC 2.1.1.64). Catalysed by 2-polyprenyl-6-hydroxyphenyl methylase / 3-demethylubiquinone-9 3-methyltransferase: ubiG_2.

Tetrahydrofolate biosynthesis, GTP => THF (module M00126, complete in this genome):
Step 1: GTP => Formamidopyrimidine nucleoside triphosphate. GTP + H2O <=> Formamidopyrimidine nucleoside triphosphate (R00428, EC 3.5.4.16). Catalysed by GTP cyclohydrolase IA: folE (NCTC3438_01362).
Step 2: Formamidopyrimidine nucleoside triphosphate => 2,5-Diaminopyrimidine nucleoside triphosphate. Formamidopyrimidine nucleoside triphosphate + H2O <=> 2,5-Diaminopyrimidine nucleoside triphosphate + Formate (R05046, EC 3.5.4.16). Catalysed by GTP cyclohydrolase IA: folE.
Step 3: 2,5-Diaminopyrimidine nucleoside triphosphate <=> 2,5-Diamino-6-(5'-triphosphoryl-3',4'-trihydroxy-2'-oxopentyl)-amino-4-oxopyrimidine (R05048, EC 3.5.4.16). Catalysed by GTP cyclohydrolase IA: folE.
Step 4: 2,5-Diamino-6-(5'-triphosphoryl-3',4'-trihydroxy-2'-oxopentyl)-amino-4-oxopyrimidine => 7,8-Dihydroneopterin 3'-triphosphate. 7,8-Dihydroneopterin 3'-triphosphate + H2O <=> 2,5-Diamino-6-(5'-triphosphoryl-3',4'-trihydroxy-2'-oxopentyl)-amino-4-oxopyrimidine (R04639, EC 3.5.4.16). Catalysed by GTP cyclohydrolase IA: folE.
Step 5: 7,8-Dihydroneopterin 3'-triphosphate => Dihydroneopterin phosphate. 7,8-Dihydroneopterin 3'-triphosphate + H2O <=> Dihydroneopterin phosphate + Diphosphate (R04638, EC 3.6.1.67). Catalysed by dihydroneopterin triphosphate diphosphatase: nudB (NCTC3438_01045).
Step 6: Dihydroneopterin phosphate => 7,8-Dihydroneopterin. Reaction R04621. No gene is listed for this step.
Step 7: 7,8-Dihydroneopterin => 6-(Hydroxymethyl)-7,8-dihydropterin. 7,8-Dihydroneopterin <=> Glycolaldehyde + 6-(Hydroxymethyl)-7,8-dihydropterin (R03504, EC 4.1.2.25). Catalysed by 7,8-dihydroneopterin aldolase/epimerase/oxygenase: folB (NCTC3438_00180).
Step 8: 6-(Hydroxymethyl)-7,8-dihydropterin => 6-Hydroxymethyl-7,8-dihydropterin diphosphate. ATP + 6-(Hydroxymethyl)-7,8-dihydropterin <=> AMP + 6-Hydroxymethyl-7,8-dihydropterin diphosphate (R03503, EC 2.7.6.3). Catalysed by 2-amino-4-hydroxy-6-hydroxymethyldihydropteridine diphosphokinase: folK (NCTC3438_01379).
Step 9: From the product of step 7: 6-(Hydroxymethyl)-7,8-dihydropterin => Dihydropteroate. 6-(Hydroxymethyl)-7,8-dihydropterin + 4-Aminobenzoate <=> Dihydropteroate + H2O (R03066, EC 2.5.1.15). Catalysed by dihydropteroate synthase: folP (NCTC3438_01639).
Step 10: From the product of step 8: 6-Hydroxymethyl-7,8-dihydropterin diphosphate => Dihydropteroate. 6-Hydroxymethyl-7,8-dihydropterin diphosphate + 4-Aminobenzoate <=> Diphosphate + Dihydropteroate (R03067, EC 2.5.1.15). Catalysed by dihydropteroate synthase: folP.
Step 11: Dihydropteroate => Dihydrofolate. ATP + Dihydropteroate + L-Glutamate <=> ADP + Orthophosphate + Dihydrofolate (R02237, EC 6.3.2.12, 6.3.2.17). Catalysed by dihydrofolate synthase / folylpolyglutamate synthase: folC (NCTC3438_01486).
Step 12: Dihydrofolate <=> Tetrahydrofolate. Tetrahydrofolate + NAD+ <=> Dihydrofolate + NADH + H+ (R00936, EC 1.5.1.3). Catalysed by dihydrofolate reductase: dhfrIII (NCTC3438_00726). Alternatively: Tetrahydrofolate + NADP+ <=> Dihydrofolate + NADPH + H+ (R00939, EC 1.5.1.3). Catalysed by dihydrofolate reductase: dhfrIII.

Pyrimidine ribonucleotide biosynthesis, UMP => UDP/UTP,CDP/CTP (module M00052, complete in this genome):
Step 1: UMP <=> UDP. ATP + UMP <=> ADP + UDP (R00158, EC 2.7.4.22). Catalysed by uridylate kinase: pyrH (NCTC3438_00879).
Step 2: UDP <=> UTP. ATP + UDP <=> ADP + UTP (R00156, EC 2.7.4.6). Catalysed by nucleoside-diphosphate kinase: ndk (NCTC3438_01999).
Step 3: UTP => CTP. ATP + UTP + Ammonia <=> ADP + Orthophosphate + CTP (R00571, EC 6.3.4.2). Catalysed by CTP synthase: pyrG (NCTC3438_00597). Alternatively: ATP + UTP + L-Glutamine + H2O <=> ADP + Orthophosphate + CTP + L-Glutamate (R00573, EC 6.3.4.2). Catalysed by CTP synthase: pyrG.
Step 4: CTP <=> CDP. ATP + CDP <=> ADP + CTP (R00570, EC 2.7.4.6). Catalysed by nucleoside-diphosphate kinase: ndk.

Coenzyme A biosynthesis, pantothenate => CoA (module M00120, complete in this genome):
Step 1: Pantothenate => D-4'-Phosphopantothenate. ATP + Pantothenate <=> ADP + D-4'-Phosphopantothenate (R03018, EC 2.7.1.33). Catalysed by type I pantothenate kinase: coaA (NCTC3438_00247).
Step 2: D-4'-Phosphopantothenate => (R)-4'-Phosphopantothenoyl-L-cysteine. CTP + D-4'-Phosphopantothenate + L-Cysteine <=> CMP + Diphosphate + (R)-4'-Phosphopantothenoyl-L-cysteine (R04231, EC 6.3.2.5). Catalysed by phosphopantothenoylcysteine decarboxylase / phosphopantothenate---cysteine ligase: coaBC (NCTC3438_00721).
Step 3: (R)-4'-Phosphopantothenoyl-L-cysteine => Pantetheine 4'-phosphate. (R)-4'-Phosphopantothenoyl-L-cysteine <=> Pantetheine 4'-phosphate + CO2 (R03269, EC 4.1.1.36). Catalysed by phosphopantothenoylcysteine decarboxylase / phosphopantothenate---cysteine ligase: coaBC.
Step 4: Pantetheine 4'-phosphate => Dephospho-CoA. ATP + Pantetheine 4'-phosphate <=> Diphosphate + Dephospho-CoA (R03035, EC 2.7.7.3). Catalysed by pantetheine-phosphate adenylyltransferase: coaD (NCTC3438_00250).
Step 5: Dephospho-CoA => CoA. ATP + Dephospho-CoA <=> ADP + CoA (R00130, EC 2.7.1.24). Catalysed by dephospho-CoA kinase: coaE (NCTC3438_01941).

Biotin biosynthesis, pimeloyl-ACP/CoA => biotin (module M00123, complete in this genome):
Step 1: Pimeloyl-[acyl-carrier protein] => 8-Amino-7-oxononanoate. Pimeloyl-[acyl-carrier protein] + L-Alanine <=> 8-Amino-7-oxononanoate + Acyl-carrier protein + CO2 (R10124, EC 2.3.1.47). Catalysed by 8-amino-7-oxononanoate synthase: bioF (NCTC3438_02127).
Step 2: New starting compound: Pimeloyl-CoA => 8-Amino-7-oxononanoate. Pimeloyl-CoA + L-Alanine <=> 8-Amino-7-oxononanoate + CoA + CO2 (R03210, EC 2.3.1.47). Catalysed by 8-amino-7-oxononanoate synthase: bioF.
Step 3: 8-Amino-7-oxononanoate => 7,8-Diaminononanoate. S-Adenosyl-L-methionine + 8-Amino-7-oxononanoate <=> S-Adenosyl-4-methylthio-2-oxobutanoate + 7,8-Diaminononanoate (R03231, EC 2.6.1.62). Catalysed by adenosylmethionine---8-amino-7-oxononanoate aminotransferase: bioA (NCTC3438_02128).
Step 4: 7,8-Diaminononanoate => Dethiobiotin. ATP + 7,8-Diaminononanoate + CO2 <=> ADP + Orthophosphate + Dethiobiotin (R03182, EC 6.3.3.3). Catalysed by dethiobiotin synthetase: bioD1_1 (NCTC3438_01455), bioD1_2 (NCTC3438_02124).
Step 5: Dethiobiotin => Biotin. Dethiobiotin + Sulfur donor + 2 S-Adenosyl-L-methionine + 2 e- + 2 H+ <=> Biotin + 2 L-Methionine + 2 5'-Deoxyadenosine (R01078, EC 2.8.1.6). Catalysed by biotin synthase: bioB (NCTC3438_01186).

Adenine ribonucleotide biosynthesis, IMP => ADP,ATP (module M00049, complete in this genome):
Step 1: IMP => N6-(1,2-Dicarboxyethyl)-AMP. GTP + IMP + L-Aspartate <=> GDP + Orthophosphate + N6-(1,2-Dicarboxyethyl)-AMP (R01135, EC 6.3.4.4). Catalysed by adenylosuccinate synthase: purA (NCTC3438_01891).
Step 2: N6-(1,2-Dicarboxyethyl)-AMP => AMP. N6-(1,2-Dicarboxyethyl)-AMP <=> Fumarate + AMP (R01083, EC 4.3.2.2). Catalysed by adenylosuccinate lyase: purB (NCTC3438_00284).
Step 3: AMP => ADP. ATP + AMP <=> 2 ADP (R00127, EC 2.7.4.3). Catalysed by adenylate kinase: adk (NCTC3438_00998).
Step 4: ADP => ATP. ATP + NDP <=> ADP + Nucleoside triphosphate (R00331, EC 2.7.4.6). Catalysed by nucleoside-diphosphate kinase: ndk.

Lipoic acid biosynthesis, plants and bacteria, octanoyl-ACP => dihydrolipoyl-E2/H (module M00881, complete in this genome):
Step 1: Octanoyl-[acp] => [Lipoyl-carrier protein E2]-N6-octanoyl-L-lysine. Octanoyl-[acp] + Lipoyl-carrier protein E2 <=> [Lipoyl-carrier protein E2]-N6-octanoyl-L-lysine + Acyl-carrier protein (R12427, EC 2.3.1.181). Catalysed by lipoyl(octanoyl) transferase: lipB (NCTC3438_00853).
Step 2: [Lipoyl-carrier protein E2]-N6-octanoyl-L-lysine => Enzyme N6-(dihydrolipoyl)lysine. [Lipoyl-carrier protein E2]-N6-octanoyl-L-lysine + [Fe-S] cluster scaffold protein carrying a [4Fe-4S]2+ cluster + 2 S-Adenosyl-L-methionine + 2 Reduced [2Fe-2S] ferredoxin + 8 H+ <=> Enzyme N6-(dihydrolipoyl)lysine + [Fe-S] cluster scaffold protein + 2 Hydrogen sulfide + 4 Fe2+ + 2 L-Methionine + 2 5'-Deoxyadenosine + 2 Oxidized [2Fe-2S] ferredoxin (R12423, EC 2.8.1.8). Catalysed by lipoyl synthase: lipA (NCTC3438_00852).
Step 3: From the substrate of step 1: Octanoyl-[acp] => [Glycine cleavage system H]-N6-octanoyl-L-lysine. Octanoyl-[acp] + Glycine cleavage system H <=> [Glycine cleavage system H]-N6-octanoyl-L-lysine + Acyl-carrier protein (R12428, EC 2.3.1.181). Catalysed by lipoyl(octanoyl) transferase: lipB.
Step 4: [Glycine cleavage system H]-N6-octanoyl-L-lysine => Dihydrolipoylprotein. [Glycine cleavage system H]-N6-octanoyl-L-lysine + [Fe-S] cluster scaffold protein carrying a [4Fe-4S]2+ cluster + 2 S-Adenosyl-L-methionine + 2 Reduced [2Fe-2S] ferredoxin + 8 H+ <=> Dihydrolipoylprotein + [Fe-S] cluster scaffold protein + 2 Hydrogen sulfide + 4 Fe2+ + 2 L-Methionine + 2 5'-Deoxyadenosine + 2 Oxidized [2Fe-2S] ferredoxin (R12424, EC 2.8.1.8). Catalysed by lipoyl synthase: lipA.

Riboflavin biosynthesis, plants and bacteria, GTP => riboflavin/FMN/FAD (module M00125, partly present):
Step 1: GTP => 2,5-Diamino-6-(5-phospho-D-ribosylamino)pyrimidin-4(3H)-one. GTP + 4 H2O <=> Formate + 2,5-Diamino-6-(5-phospho-D-ribosylamino)pyrimidin-4(3H)-one + 2 Orthophosphate (R00425, EC 3.5.4.25). Catalysed by GTP cyclohydrolase II: ribA (NCTC3438_01591).
Step 2: 2,5-Diamino-6-(5-phospho-D-ribosylamino)pyrimidin-4(3H)-one => 5-Amino-6-(5'-phosphoribosylamino)uracil. 2,5-Diamino-6-(5-phospho-D-ribosylamino)pyrimidin-4(3H)-one + H2O <=> 5-Amino-6-(5'-phosphoribosylamino)uracil + Ammonia (R03459, EC 3.5.4.26). Catalysed by diaminohydroxyphosphoribosylaminopyrimidine deaminase / 5-amino-6-(5-phosphoribosylamino)uracil reductase: ribD (NCTC3438_01706).
Step 3: 5-Amino-6-(5'-phosphoribosylamino)uracil => 5-Amino-6-(5'-phospho-D-ribitylamino)uracil. 5-Amino-6-(5'-phospho-D-ribitylamino)uracil + NADP+ <=> 5-Amino-6-(5'-phosphoribosylamino)uracil + NADPH + H+ (R03458, EC 1.1.1.193). Catalysed by diaminohydroxyphosphoribosylaminopyrimidine deaminase / 5-amino-6-(5-phosphoribosylamino)uracil reductase: ribD.
Step 4: 5-Amino-6-(5'-phospho-D-ribitylamino)uracil => 5-Amino-6-(1-D-ribitylamino)uracil. Reaction R07280. No gene is listed for this step.
Step 5: New starting compound: D-Ribulose 5-phosphate => L-3,4-Dihydroxybutan-2-one 4-phosphate. D-Ribulose 5-phosphate <=> L-3,4-Dihydroxybutan-2-one 4-phosphate + Formate (R07281, EC 4.1.99.12). Catalysed by 3,4-dihydroxy 2-butanone 4-phosphate synthase: ribB (NCTC3438_00518).
Step 6: 5-Amino-6-(1-D-ribitylamino)uracil + L-3,4-Dihydroxybutan-2-one 4-phosphate => 6,7-Dimethyl-8-(D-ribityl)lumazine. 5-Amino-6-(1-D-ribitylamino)uracil + L-3,4-Dihydroxybutan-2-one 4-phosphate <=> 6,7-Dimethyl-8-(D-ribityl)lumazine + 2 H2O + Orthophosphate (R04457, EC 2.5.1.78). Catalysed by 6,7-dimethyl-8-ribityllumazine synthase: ribH (NCTC3438_01286).
Step 7: 6,7-Dimethyl-8-(D-ribityl)lumazine => Riboflavin. 2 6,7-Dimethyl-8-(D-ribityl)lumazine <=> Riboflavin + 5-Amino-6-(1-D-ribitylamino)uracil (R00066, EC 2.5.1.9). Catalysed by riboflavin synthase: ribE (NCTC3438_01260).
Step 8: Riboflavin => FMN. ATP + Riboflavin <=> ADP + FMN (R00549, EC 2.7.1.26). Catalysed by riboflavin kinase / FMN adenylyltransferase: ribF (NCTC3438_02171).
Step 9: FMN => FAD. ATP + FMN <=> Diphosphate + FAD (R00161, EC 2.7.7.2). Catalysed by riboflavin kinase / FMN adenylyltransferase: ribF.

De novo pyrimidine biosynthesis, glutamine (+ PRPP) => UMP (module M00051, partly present):
Step 1: L-Glutamine => Carbamoyl phosphate. 2 ATP + L-Glutamine + HCO3- + H2O <=> 2 ADP + Orthophosphate + L-Glutamate + Carbamoyl phosphate (R00575, EC 6.3.5.5). Catalysed by carbamoyl-phosphate synthase large subunit: carB (NCTC3438_00171); carbamoyl-phosphate synthase small subunit: carA (NCTC3438_00172).
Step 2: Carbamoyl phosphate => N-Carbamoyl-L-aspartate. Reaction R01397. No gene is listed for this step.
Step 3: N-Carbamoyl-L-aspartate => (S)-Dihydroorotate. Reaction R01993. No gene is listed for this step.
Step 4: (S)-Dihydroorotate => Orotate. (S)-Dihydroorotate + Quinone <=> Orotate + Hydroquinone (R01868, EC 1.3.5.2). Catalysed by dihydroorotate dehydrogenase: pyrD (NCTC3438_01404).
Step 5: Orotate + 5-Phospho-alpha-D-ribose 1-diphosphate => Orotidine 5'-phosphate. Orotidine 5'-phosphate + Diphosphate <=> Orotate + 5-Phospho-alpha-D-ribose 1-diphosphate (R01870, EC 2.4.2.10). Catalysed by orotate phosphoribosyltransferase: pyrE (NCTC3438_00200).
Step 6: Orotidine 5'-phosphate => UMP. Orotidine 5'-phosphate <=> UMP + CO2 (R00965, EC 4.1.1.23). Catalysed by orotidine-5'-phosphate decarboxylase: pyrF (NCTC3438_01109).

Molybdenum cofactor biosynthesis, GTP => molybdenum cofactor (module M00880, partly present):
Step 1: GTP => (8S)-3',8-Cyclo-7,8-dihydroguanosine 5'-triphosphate. Reaction R09394. No gene is listed for this step.
Step 2: (8S)-3',8-Cyclo-7,8-dihydroguanosine 5'-triphosphate => Precursor Z. (8S)-3',8-Cyclo-7,8-dihydroguanosine 5'-triphosphate + H2O <=> Precursor Z + Diphosphate (R11372, EC 4.6.1.17). Catalysed by cyclic pyranopterin monophosphate synthase: moaC (NCTC3438_01365).
Step 3: Precursor Z => Molybdopterin. Precursor Z + 2 Thiocarboxy-[sulfur-carrier protein] <=> Molybdopterin + 2 Sulfur-carrier protein (R09395, EC 2.8.1.12). Catalysed by molybdopterin synthase catalytic subunit: moaE (NCTC3438_01367).
Step 4: Molybdopterin => Adenylated molybdopterin. ATP + Molybdopterin <=> Diphosphate + Adenylated molybdopterin (R09726, EC 2.7.7.75). Catalysed by molybdopterin adenylyltransferase: mog (NCTC3438_00897).
Step 5: Adenylated molybdopterin => Molybdoenzyme molybdenum cofactor. Adenylated molybdopterin + Molybdate <=> Molybdoenzyme molybdenum cofactor + AMP + H2O (R09735, EC 2.10.1.1). Catalysed by molybdopterin molybdotransferase: moeA (NCTC3438_01361).

C1-unit interconversion, prokaryotes (module M00140, partly present):
Step 1: Tetrahydrofolate => 5,10-Methylenetetrahydrofolate. 5,10-Methylenetetrahydrofolate + Glycine + H2O <=> Tetrahydrofolate + L-Serine (R00945, EC 2.1.2.1). Catalysed by glycine hydroxymethyltransferase: glyA (NCTC3438_01770).
Step 2: 5,10-Methylenetetrahydrofolate <=> 5,10-Methenyltetrahydrofolate. 5,10-Methylenetetrahydrofolate + NADP+ <=> 5,10-Methenyltetrahydrofolate + NADPH (R01220, EC 1.5.1.5). Catalysed by methylenetetrahydrofolate dehydrogenase (NADP+) / methenyltetrahydrofolate cyclohydrolase: folD (NCTC3438_00649).
Step 3: 5,10-Methenyltetrahydrofolate <=> 10-Formyltetrahydrofolate. 5,10-Methenyltetrahydrofolate + H2O <=> 10-Formyltetrahydrofolate + H+ (R01655, EC 3.5.4.9). Catalysed by methylenetetrahydrofolate dehydrogenase (NADP+) / methenyltetrahydrofolate cyclohydrolase: folD.
Step 4: 10-Formyltetrahydrofolate => Tetrahydrofolate. Reaction R00943. No gene is listed for this step.

Thiamine biosynthesis, archaea, AIR (+ NAD+) => TMP/TPP (module M00896, partly present):
Step 1: Glycine + NAD+ => ADP-5-ethyl-4-methylthiazole-2-carboxylate. Reaction R12026. No gene is listed for this step.
Step 2: ADP-5-ethyl-4-methylthiazole-2-carboxylate => 2-(2-Carboxy-4-methylthiazol-5-yl)ethyl phosphate. Reaction R10711. No gene is listed for this step.
Step 3: New starting compound: Aminoimidazole ribotide => 4-Amino-2-methyl-5-(phosphooxymethyl)pyrimidine. Reaction R03472. No gene is listed for this step.
Step 4: 4-Amino-2-methyl-5-(phosphooxymethyl)pyrimidine => 4-Amino-5-hydroxymethyl-2-methylpyrimidine diphosphate. ATP + 4-Amino-2-methyl-5-(phosphooxymethyl)pyrimidine <=> ADP + 4-Amino-5-hydroxymethyl-2-methylpyrimidine diphosphate (R04509, EC 2.7.4.7). Catalysed by hydroxymethylpyrimidine/phosphomethylpyrimidine kinase: thiD (NCTC3438_01693).
Step 5: 4-Amino-5-hydroxymethyl-2-methylpyrimidine diphosphate + 2-(2-Carboxy-4-methylthiazol-5-yl)ethyl phosphate => Thiamin monophosphate. 4-Amino-5-hydroxymethyl-2-methylpyrimidine diphosphate + 2-(2-Carboxy-4-methylthiazol-5-yl)ethyl phosphate <=> Thiamin monophosphate + Diphosphate + CO2 (R10712, EC 2.5.1.3). Catalysed by thiamine-phosphate pyrophosphorylase: thiE (NCTC3438_01694).
Step 6: Thiamin monophosphate => Thiamin diphosphate. ATP + Thiamin monophosphate <=> ADP + Thiamin diphosphate (R00617, EC 2.7.4.16). Catalysed by thiamine-monophosphate kinase: thiL (NCTC3438_01288).

Glutathione biosynthesis, glutamate => glutathione (module M00118, partly present):
Step 1: L-Glutamate => gamma-L-Glutamyl-L-cysteine. ATP + L-Glutamate + L-Cysteine <=> ADP + Orthophosphate + gamma-L-Glutamyl-L-cysteine (R00894, EC 6.3.2.2). Catalysed by glutamate---cysteine ligase: gshAB (NCTC3438_00761).
Step 2: gamma-L-Glutamyl-L-cysteine => Glutathione. ATP + gamma-L-Glutamyl-L-cysteine + Glycine <=> ADP + Orthophosphate + Glutathione (R00497, EC 6.3.2.3). Catalysed by glutamate---cysteine ligase / glutathione synthase: gshAB.

Further reactions:
* Uroporphyrinogen III => Precorrin 2. 2 S-Adenosyl-L-methionine + Uroporphyrinogen III <=> 2 S-Adenosyl-L-homocysteine + Precorrin 2 (R03194, EC 2.1.1.107). Catalysed by uroporphyrin-III C-methyltransferase: NCTC3438_00186.
* Adenylyl-[sulfur-carrier protein] => Thiocarboxy-[sulfur-carrier protein]. [Enzyme]-S-sulfanylcysteine + Adenylyl-[sulfur-carrier protein] + Reduced acceptor <=> AMP + Thiocarboxy-[sulfur-carrier protein] + [Enzyme]-cysteine + Acceptor (R07461, EC 2.8.1.4). Catalysed by tRNA uracil 4-sulfurtransferase: thiI (NCTC3438_01524).
* Coproporphyrin III => Fe-coproporphyrin III. Fe-coproporphyrin III + 2 H+ <=> Coproporphyrin III + Fe2+ (R11329, EC 4.99.1.9). Catalysed by protoporphyrin/coproporphyrin ferrochelatase: hemH.
* D-Fructose 6-phosphate => D-Mannose 6-phosphate. D-Mannose 6-phosphate <=> D-Fructose 6-phosphate (R00772, EC 5.3.1.8). Catalysed by mannose-6-phosphate isomerase: manA (NCTC3438_01948).
* D-Glucose 1-phosphate => UDP-glucose. UTP + D-Glucose 1-phosphate <=> Diphosphate + UDP-glucose (R00289, EC 2.7.7.9). Catalysed by UTP--glucose-1-phosphate uridylyltransferase: galU (NCTC3438_00318).
* 2-Oxo-3-hydroxy-4-phosphobutanoate <=> O-Phospho-4-hydroxy-L-threonine. O-Phospho-4-hydroxy-L-threonine + 2-Oxoglutarate <=> 2-Oxo-3-hydroxy-4-phosphobutanoate + L-Glutamate (R05085, EC 2.6.1.52). Catalysed by phosphoserine aminotransferase: serC (NCTC3438_01886).
* Pyridoxine phosphate => Pyridoxal phosphate. Pyridoxine phosphate + Oxygen <=> Hydrogen peroxide + Pyridoxal phosphate (R00278, EC 1.4.3.5). Catalysed by pyridoxamine 5'-phosphate oxidase: pdxH (NCTC3438_00111).
* L-Valine <=> 3-Methyl-2-oxobutanoic acid. L-Valine + 2-Oxoglutarate <=> 3-Methyl-2-oxobutanoic acid + L-Glutamate (R01214, EC 2.6.1.42). Catalysed by branched-chain amino acid aminotransferase: ilvE (NCTC3438_01578).
* 8-Amino-7-(carboxyamino)nonanoate => Dethiobiotin. 8-Amino-7-(carboxyamino)nonanoate + ATP <=> Dethiobiotin + ADP + Orthophosphate (R12934, EC 6.3.3.3). Catalysed by dethiobiotin synthetase: bioD1_1, bioD1_2.
* Chorismate => 4-Amino-4-deoxychorismate. Chorismate + L-Glutamine <=> 4-Amino-4-deoxychorismate + L-Glutamate (R01716, EC 2.6.1.85). Catalysed by para-aminobenzoate synthetase component II: trpG (NCTC3438_00785); para-aminobenzoate synthetase component I: pabB (NCTC3438_00786).
* 4-Amino-4-deoxychorismate => 4-Aminobenzoate. 4-Amino-4-deoxychorismate <=> 4-Aminobenzoate + Pyruvate (R05553, EC 4.1.3.38). Catalysed by 4-amino-4-deoxychorismate lyase: NCTC3438_00787.
* Phylloquinone => Phylloquinol. Phylloquinone + NADH + H+ <=> Phylloquinol + NAD+ (R03816, EC 1.6.5.2). Catalysed by NAD(P)H dehydrogenase (quinone): azoR2 (NCTC3438_01157).
* GTP => 7,8-Dihydroneopterin 3'-triphosphate. GTP + H2O <=> 7,8-Dihydroneopterin 3'-triphosphate + Formate (R00424, EC 3.5.4.16). Catalysed by GTP cyclohydrolase IA: folE.
* 7,8-Dihydroneopterin 3'-triphosphate => 6-Pyruvoyltetrahydropterin. 7,8-Dihydroneopterin 3'-triphosphate <=> 6-Pyruvoyltetrahydropterin + Triphosphate (R04286, EC 4.2.3.12). Catalysed by 6-pyruvoyltetrahydropterin/6-carboxytetrahydropterin synthase: queD (NCTC3438_01934).
* 4-Methyl-5-(2-phosphooxyethyl)thiazole + 4-Amino-5-hydroxymethyl-2-methylpyrimidine diphosphate => Thiamin monophosphate. 4-Amino-5-hydroxymethyl-2-methylpyrimidine diphosphate + 4-Methyl-5-(2-phosphooxyethyl)thiazole <=> Diphosphate + Thiamin monophosphate (R03223, EC 2.5.1.3). Catalysed by thiamine-phosphate pyrophosphorylase: thiE.
* Menaquinone => Menaquinol. Menaquinone + H+ + NADH <=> Menaquinol + NAD+ (R02964, EC 1.6.5.2). Catalysed by NAD(P)H dehydrogenase (quinone): azoR2.
* NAD+ => NADP+. ATP + NAD+ <=> ADP + NADP+ (R00104, EC 2.7.1.23). Catalysed by NAD+ kinase: ppnK (NCTC3438_00955).
* Dihydrofolate <=> Folate. Dihydrofolate + NAD+ <=> Folate + NADH + H+ (R02235, EC 1.5.1.3). Catalysed by dihydrofolate reductase: dhfrIII.
* Folate => Tetrahydrofolate. Tetrahydrofolate + 2 NAD+ <=> Folate + 2 NADH + 2 H+ (R00937, EC 1.5.1.3). Catalysed by dihydrofolate reductase: dhfrIII.
* Tetrahydrofolate <=> THF-L-glutamate. ATP + Tetrahydrofolate + L-Glutamate <=> ADP + Orthophosphate + THF-L-glutamate (R00942, EC 6.3.2.17). Catalysed by dihydrofolate synthase / folylpolyglutamate synthase: folC.
* Folate => Tetrahydrofolate. Tetrahydrofolate + 2 NADP+ <=> Folate + 2 NADPH + 2 H+ (R00940, EC 1.5.1.3). Catalysed by dihydrofolate reductase: dhfrIII.
* Dihydrofolate <=> Folate. Dihydrofolate + NADP+ <=> Folate + NADPH + H+ (R02236, EC 1.5.1.3). Catalysed by dihydrofolate reductase: dhfrIII.
* Thiamine => 5-(2-Hydroxyethyl)-4-methylthiazole + 4-Amino-5-hydroxymethyl-2-methylpyrimidine. Thiamine + H2O <=> 4-Amino-5-hydroxymethyl-2-methylpyrimidine + 5-(2-Hydroxyethyl)-4-methylthiazole + H+ (R02133, EC 3.5.99.2). Catalysed by thiaminase (transcriptional activator TenA): tenA (NCTC3438_01115).
* 4-Amino-5-hydroxymethyl-2-methylpyrimidine => 4-Amino-2-methyl-5-(phosphooxymethyl)pyrimidine. ATP + 4-Amino-5-hydroxymethyl-2-methylpyrimidine <=> ADP + 4-Amino-2-methyl-5-(phosphooxymethyl)pyrimidine (R03471, EC 2.7.1.49). Catalysed by hydroxymethylpyrimidine/phosphomethylpyrimidine kinase: thiD.
* 5-(2-Hydroxyethyl)-4-methylthiazole => 4-Methyl-5-(2-phosphooxyethyl)thiazole. ATP + 5-(2-Hydroxyethyl)-4-methylthiazole <=> ADP + 4-Methyl-5-(2-phosphooxyethyl)thiazole (R04448, EC 2.7.1.50). Catalysed by hydroxyethylthiazole kinase: thiM (NCTC3438_01692).
* Enzyme N6-(dihydrolipoyl)lysine <=> Enzyme N6-(lipoyl)lysine. Enzyme N6-(dihydrolipoyl)lysine + NAD+ <=> Enzyme N6-(lipoyl)lysine + NADH + H+ (R07618, EC 1.8.1.4). Catalysed by dihydrolipoyl dehydrogenase: lpdA (NCTC3438_01508).
* Pyridoxal <=> Pyridoxal phosphate. ATP + Pyridoxal <=> ADP + Pyridoxal phosphate (R00174, EC 2.7.1.35). Catalysed by pyridoxine kinase: pdxY (NCTC3438_01595).
* L-Methionine => S-Adenosyl-L-methionine. Orthophosphate + Diphosphate + S-Adenosyl-L-methionine <=> ATP + L-Methionine + H2O (R00177, EC 2.5.1.6). Catalysed by S-adenosylmethionine synthetase: metK (NCTC3438_00915).
* Pyridoxine <=> Pyridoxine phosphate. ATP + Pyridoxine <=> ADP + Pyridoxine phosphate (R01909, EC 2.7.1.35). Catalysed by pyridoxine kinase: pdxY.
* L-Cysteine => [Enzyme]-S-sulfanylcysteine. [Enzyme]-cysteine + L-Cysteine <=> [Enzyme]-S-sulfanylcysteine + L-Alanine (R07460, EC 2.8.1.7). Catalysed by cysteine desulfurase: iscS (NCTC3438_00755).
* 7,8-Dihydrobiopterin => Tetrahydrobiopterin. Tetrahydrobiopterin + NADP+ <=> 7,8-Dihydrobiopterin + NADPH + H+ (R11765, EC 1.5.1.3). Catalysed by dihydrofolate reductase: dhfrIII.
* THF-polyglutamate <=> THF-polyglutamate. ATP + THF-polyglutamate(n) + L-Glutamate <=> ADP + Orthophosphate + THF-polyglutamate(n+1) (R04241, EC 6.3.2.17). Catalysed by dihydrofolate synthase / folylpolyglutamate synthase: folC.

Modules complete in this genome:
* Tetrahydrofolate biosynthesis, GTP => THF (M00126)
* Adenine ribonucleotide biosynthesis, IMP => ADP,ATP (M00049)
* Pyrimidine ribonucleotide biosynthesis, UMP => UDP/UTP,CDP/CTP (M00052)
* Menaquinone biosynthesis, chorismate (+ polyprenyl-PP) => menaquinol (M00116)
* Ubiquinone biosynthesis, prokaryotes, chorismate (+ polyprenyl-PP) => ubiquinol (M00117)
* Coenzyme A biosynthesis, pantothenate => CoA (M00120)
* Heme biosynthesis, plants and bacteria, glutamate => heme (M00121)
* Biotin biosynthesis, pimeloyl-ACP/CoA => biotin (M00123)
* Pimeloyl-ACP biosynthesis, BioC-BioH pathway, malonyl-ACP => pimeloyl-ACP (M00572)
* Lipoic acid biosynthesis, plants and bacteria, octanoyl-ACP => dihydrolipoyl-E2/H (M00881)
